Pathway: Histidine metabolism - Listeria monocytogenes J1-220 (serotype 4b)
KEGG pathway lmoz00340
Organism: Listeria monocytogenes J1-220 (serotype 4b) (Prokaryotes > Bacteria > Bacilli > Listeria)
Derived from the reference map by orthology, which does not show that the pathway is active here.
Only part of this genome's gene assignments is listed here.
Class: Metabolism > Amino acid metabolism

Histidine biosynthesis, PRPP => histidine (module M00026, complete in this genome)
Step 1: 5-Phospho-alpha-D-ribose 1-diphosphate <=> 1-(5-Phospho-D-ribosyl)-ATP. 1-(5-Phospho-D-ribosyl)-ATP + Diphosphate <=> ATP + 5-Phospho-alpha-D-ribose 1-diphosphate (R01071, EC 2.4.2.17). Catalysed by ATP phosphoribosyltransferase: LM1816_09892.
Step 2: 1-(5-Phospho-D-ribosyl)-ATP => Phosphoribosyl-AMP. 1-(5-Phospho-D-ribosyl)-ATP + H2O <=> Phosphoribosyl-AMP + Diphosphate (R04035, EC 3.6.1.31). Catalysed by phosphoribosyl-ATP pyrophosphohydrolase: hisE (LM1816_09857).
Step 3: Phosphoribosyl-AMP => 5-(5-Phospho-D-ribosylaminoformimino)-1-(5-phosphoribosyl)-imidazole-4-carboxamide. Phosphoribosyl-AMP + H2O <=> 5-(5-Phospho-D-ribosylaminoformimino)-1-(5-phosphoribosyl)-imidazole-4-carboxamide (R04037, EC 3.5.4.19). Catalysed by phosphoribosyl-AMP cyclohydrolase: hisI (LM1816_09862).
Step 4: 5-(5-Phospho-D-ribosylaminoformimino)-1-(5-phosphoribosyl)-imidazole-4-carboxamide <=> N-(5'-Phospho-D-1'-ribulosylformimino)-5-amino-1-(5''-phospho-D-ribosyl)-4-imidazolecarboxamide (R04640, EC 5.3.1.16). Catalysed by phosphoribosylformimino-5-aminoimidazole carboxamide ribotide isomerase: hisA (LM1816_09872).
Step 5: N-(5'-Phospho-D-1'-ribulosylformimino)-5-amino-1-(5''-phospho-D-ribosyl)-4-imidazolecarboxamide => D-erythro-1-(Imidazol-4-yl)glycerol 3-phosphate. N-(5'-Phospho-D-1'-ribulosylformimino)-5-amino-1-(5''-phospho-D-ribosyl)-4-imidazolecarboxamide + L-Glutamine <=> D-erythro-1-(Imidazol-4-yl)glycerol 3-phosphate + 1-(5'-Phosphoribosyl)-5-amino-4-imidazolecarboxamide + L-Glutamate (R04558, EC 4.3.2.10). Catalysed by imidazole glycerol-phosphate synthase subunit HisF: hisF (LM1816_09867); imidazole glycerol-phosphate synthase subunit HisH: hisH (LM1816_09877).
Step 6: D-erythro-1-(Imidazol-4-yl)glycerol 3-phosphate => 3-(Imidazol-4-yl)-2-oxopropyl phosphate. D-erythro-1-(Imidazol-4-yl)glycerol 3-phosphate <=> 3-(Imidazol-4-yl)-2-oxopropyl phosphate + H2O (R03457, EC 4.2.1.19). Catalysed by imidazoleglycerol-phosphate dehydratase: hisB (LM1816_09882).
Step 7: 3-(Imidazol-4-yl)-2-oxopropyl phosphate <=> L-Histidinol phosphate. L-Histidinol phosphate + 2-Oxoglutarate <=> 3-(Imidazol-4-yl)-2-oxopropyl phosphate + L-Glutamate (R03243, EC 2.6.1.9). Catalysed by histidinol-phosphate aminotransferase: hisC (LM1816_11852).
Step 8: L-Histidinol phosphate => L-Histidinol. L-Histidinol phosphate + H2O <=> L-Histidinol + Orthophosphate (R03013, EC 3.1.3.15). Catalysed by histidinol-phosphatase (PHP family): hisJ (LM1816_09902).
Step 9: L-Histidinol => L-Histidinal. L-Histidinol + NAD+ <=> L-Histidinal + NADH + H+ (R03012, EC 1.1.1.23). Catalysed by histidinol dehydrogenase: hisD (LM1816_09887).
Step 10: L-Histidinal => L-Histidine. L-Histidinal + H2O + NAD+ <=> L-Histidine + NADH + H+ (R01163, EC 1.1.1.23). Catalysed by histidinol dehydrogenase: hisD.

Further reactions
- L-Glutamate + L-Cysteine => gamma-L-Glutamyl-L-cysteine. ATP + L-Glutamate + L-Cysteine <=> ADP + Orthophosphate + gamma-L-Glutamyl-L-cysteine (R00894, EC 6.3.2.2). Catalysed by glutamate---cysteine ligase: gshAB (LM1816_02962).

Modules complete in this genome
- Histidine biosynthesis, PRPP => histidine (M00026)
